Lactobacillus plantarum strain K35 (Tjmoutinho/Lactobacillus): Amino sugar and nucleotide sugar metabolism
Organism: Lactiplantibacillus plantarum
15 reactions and 17 genes.
The model file names no subsystems; reactions are grouped by the subsystem or pathway that their identifiers have in BiGG, VMH, KEGG or MetaCyc, so a group may be only a fragment of its pathway.

- ATP + L-Arabinose ⇌ ADP + H+ + beta-L-Arabinose 1-phosphate in the cytosol. ATP:L-arabinose 1-phosphotransferase (EC 2.7.1.46), encoded by 1590_._326_._peg_._2184.
- CDPparatose ⇌ CDPtyvelose in the cytosol. CDP-3,6-dideoxy-D-glucose 2-epimerase (EC 5.1.3.10), encoded by 1590_._326_._peg_._2235.
- H2O + N-Acetyl-D-glucosamine 6-phosphate ⇌ Acetate + D-Glucosamine phosphate in the cytosol. N-Acetyl-D-glucosamine-6-phosphate amidohydrolase (EC 3.5.1.25), encoded by 1590_._326_._peg_._792.
- H2O + D-Glucosamine phosphate → NH3 + D-fructose-6-phosphate in the cytosol. D-glucosamine-6-phosphate aminohydrolase (ketol isomerizing) (EC 3.5.99.6), encoded by 1590_._326_._peg_._530.
- D-Glucosamine1-phosphate ⇌ D-Glucosamine phosphate in the cytosol. D-Glucosamine 1-phosphate 1,6-phosphomutase (EC 5.4.2.10), encoded by 1590_._326_._peg_._699.
- N-Acetyl-D-glucosamine 6-phosphate ⇌ N-Acetylmannosamine 6-phosphate in the cytosol. N-Acetyl-D-glucosamine 6-phosphate 2-epimerase (EC 5.1.3.9), encoded by 1590_._326_._peg_._2161.
- ATP + N-Acetyl-D-mannosamine ⇌ ADP + H+ + N-Acetylmannosamine 6-phosphate in the cytosol. ATP:N-acyl-D-mannosamine 6-phosphotransferase (EC 2.7.1.60), encoded by 1590_._326_._peg_._3227.
- NADP + UDP-MurNAc ⇌ NADPH + H+ + UDP-N-acetylglucosamine enolpyruvate in the cytosol. UDP-N-acetylmuramate:NADP+ oxidoreductase (EC 1.1.1.158, 1.3.1.98), encoded by 1590_._326_._peg_._693.
- UDP-N-acetylglucosamine + Phosphoenolpyruvate ⇌ Phosphate + UDP-N-acetylglucosamine enolpyruvate in the cytosol. Phosphoenolpyruvate:UDP-N-acetyl-D-glucosamine 1-carboxyvinyl-transferase (EC 2.5.1.7), encoded by 1590_._326_._peg_._1173 or 1590_._326_._peg_._1321.
- Acetyl-CoA + D-Glucosamine1-phosphate → CoA + H+ + N-Acetyl-D-glucosamine1-phosphate in the cytosol. Acetyl-CoA:D-glucosamine-1-phosphate N-acetyltransferase (EC 2.3.1.157), encoded by 1590_._326_._peg_._1155 and 1590_._326_._peg_._1155.
- UTP + N-Acetyl-D-glucosamine1-phosphate ⇌ PPi + UDP-N-acetylglucosamine in the cytosol. UTP:N-acetyl-alpha-D-glucosamine-1-phosphate uridylyltransferase (EC 2.7.7.23), encoded by (1590_._326_._peg_._1155 and 1590_._326_._peg_._1155) or 1590_._326_._peg_._2740.
- H2O + UDP-N-acetylglucosamine → UDP + N-Acetyl-D-mannosamine in the cytosol. UDP-N-acetyl-D-glucosamine 2-epimerase (EC 3.2.1.183, 5.1.3.14), encoded by 1590_._326_._peg_._2235.
- UDP-N-acetylglucosamine ⇌ UDP-N-acetyl-D-galactosamine in the cytosol. UDP-N-acetyl-D-glucosamine 4-epimerase (EC 5.1.3.2, 5.1.3.7), encoded by 1590_._326_._peg_._2009 or 1590_._326_._peg_._2096 or 1590_._326_._peg_._3125 or 1590_._326_._peg_._3416.
- UDP-N-acetylglucosamine ⇌ UDP-N-acetyl-D-mannosamine in the cytosol. UDP-N-acetyl-D-glucosamine 2-epimerase (EC 5.1.3.14), encoded by 1590_._326_._peg_._2235.
- ATP + D-Galacturonate ⇌ ADP + H+ + D-Galacturonate 1-phosphate in the cytosol. ATP:D-galacturonate 1-phosphotransferase (EC 2.7.1.44), encoded by 1590_._326_._peg_._158.

Genes: 1590_._326_._peg_._2184, 1590_._326_._peg_._2235, 1590_._326_._peg_._2009, 1590_._326_._peg_._2096, 1590_._326_._peg_._3125, 1590_._326_._peg_._3416, 1590_._326_._peg_._792, 1590_._326_._peg_._3227, 1590_._326_._peg_._530, 1590_._326_._peg_._2161, 1590_._326_._peg_._693, 1590_._326_._peg_._1173, 1590_._326_._peg_._1321, 1590_._326_._peg_._1155, 1590_._326_._peg_._158, 1590_._326_._peg_._699, 1590_._326_._peg_._2740